One subsystem of AGORA2 Streptococcus agalactiae MRI Z1 038, a genome-scale metabolic model of Streptococcus agalactiae MRI Z1 038, version 2.01: 7 reactions and 11 genes.

1. Aminobutyraldehyde Dehydrogenase, EC 1.2.1.-, 1.2.1.19, 1.2.1.3
   4-Aminobutanal + H2O + NAD+ -> 4-Aminobutanoate + 2 H+ + NADH  (cytosol)
   Genes: WP_000323650.1 or (WP_000542450.1 or SAG0145_RS217195)

2. 4-Aminobutyraldehyde:nad[c]+ oxidoreductase, EC 1.2.1.3
   4-Aminobutanal + H2O + NADP+ <-> 4-Aminobutanoate + 2 H+ + NADPH  (cytosol)
   Genes: WP_000323650.1

3. beta-Alanyl-CoA cmmonia-lyase
   beta-Alanyl-CoA <-> H+ + Ammonium + acryloyl-CoA(4-)  (cytosol)
   Genes: WP_000164574.1 or SAG0145_RS218300

4. beta-Alanyl-N(pai)-methyl-L-histidine hydrolase
   Anserine + H2O <-> 3-Methylhistidine + beta-alanine  (cytosol)
   Genes: SAG0145_RS218995

5. N-(D-1-carboxyethyl)-beta-alanine:NAD+ oxidoreductase(beta-alanine-forming)
   beta-Alanopine + H2O + NAD+ <-> beta-alanine + H+ + NADH + Pyruvate  (cytosol)
   Genes: SAG0145_RS220570 or QOR44_RS06445 [WP_000166043.1] or WP_000358401.1

6. N-Acetyl-beta-alanine amidohydrolase
   H2O + N-Acetyl-beta-alanine <-> Acetate + beta-alanine  (cytosol)
   Genes: nagA [WP_000170470.1] or SAG0145_RS216740

7. Beta-Aminopropion Aldehyde:NAD+ Oxidoreductase
   beta-Aminopropion aldehyde + H2O + NAD+ -> beta-alanine + 2 H+ + NADH  (cytosol)
   Genes: WP_000323650.1

Genes: WP_000323650.1, WP_000542450.1, SAG0145_RS217195, WP_000164574.1, SAG0145_RS218300, SAG0145_RS218995, SAG0145_RS220570, QOR44_RS06445, WP_000358401.1, nagA, SAG0145_RS216740

Subsystem: Beta-alanine metabolism